ARG transport in Acinetobacter baumannii strain 470.1867
Subsystem of iCN718 strain model 470.1867, a genome-scale metabolic model of Acinetobacter baumannii strain 470.1867. It holds 3 reactions and 1 gene.

1. L arganine reversible transport via proton symport
   L-Arginine [extracellular space] + H+ [extracellular space] → L-Arginine [cytosol] + H+ [cytosol]

2. L-arginine transport via ABC system, EC 3.6.3.21
   L-Arginine [extracellular space] + ATP C10H12N5O13P3 [cytosol] + H2O [cytosol] → ADP C10H12N5O10P2 [cytosol] + L-Arginine [cytosol] + H+ [cytosol] + Phosphate [cytosol]

3. Arginine/ornithine antiporter
   L-Arginine [extracellular space] + Ornithine [cytosol] → L-Arginine [cytosol] + Ornithine [extracellular space]
   Genes: ABAYE2872